# Sulfur relay system - Campylobacter jejuni 4031
KEGG pathway cjx04122
Organism: Campylobacter jejuni 4031 (Prokaryotes > Bacteria > Campylobacterota > Campylobacter)
The steps and any description are KEGG's general ones. This genome's genes are matched to them by orthology.
Only part of this genome's gene assignments is listed here.
Class: Genetic Information Processing > Folding, sorting and degradation

[Genes]
  BN867_00490: tRNA-specific 2-thiouridylase MnmA [K00566; EC 2.8.1.13]
  BN867_16020: tRNA (5-methylaminomethyl-2-thiouridylate)-methyltransferase [K00566; EC 2.8.1.13]
  BN867_10350: Sulfur carrier protein adenylyltransferase ThiF [K03148; EC 2.7.7.73]
  BN867_14880: Molybdenum cofactor biosynthesis protein MoaE [K03635; EC 2.8.1.12]
  BN867_02270: Molybdenum cofactor biosynthesis protein MoaC [K03637; EC 4.6.1.17]
  BN867_01530: Molybdenum cofactor biosynthesis protein MoaA [K03639; EC 4.1.99.22]
  BN867_07410: Molybdopterin biosynthesis Mog protein, molybdochelatase [K03831; EC 2.7.7.75]
  BN867_02150: Cysteine desulfurase [K04487; EC 2.8.1.7]
